Vitamin B12 metabolism in an organism or community that the file does not name
Subsystem of rBioNetDB (TheMEMOLab/SalmonMicrobialGenomeAtlas_SMGA), a genome-scale metabolic model of an organism or community that the file does not name. It holds 18 reactions.
The model file names no subsystems; reactions are grouped by the subsystem or pathway that their identifiers have in BiGG, VMH, KEGG or MetaCyc, so a group may be only a fragment of its pathway.

1. ADCOBASr
   1-Aminopropan-2-ol + Adenosyl-cobyric acid ⇌ H2O + Adenosyl cobinamide  (cytosol)

2. ADOCBIK2
   GTP C10H12N5O14P3 + Adenosyl cobinamide → H+ + Adenosyl cobinamide phosphate + GDP C10H12N5O11P2  (cytosol)

3. CBL2D
   H+ + Nicotinamide adenine dinucleotide + 2 Cob(I)alamin ⇌ Nicotinamide adenine dinucleotide - reduced + 2 Cob II alamin C62H88CoN13O14P  (cytosol)

4. RE2493
   S-Adenosyl-L-methionine + Cob II alamin C62H88CoN13O14P → 4 H+ + S-Adenosyl-L-homocysteine + Methylcobalamin  (cytosol)

5. P1CM
   S-Adenosyl-L-methionine + pre1 ⇌ S-Adenosyl-L-homocysteine + Dihydrosirohydrochlorin  (cytosol)

6. UPP3MT3
   S-Adenosyl-L-methionine + Uroporphyrinogen III ⇌ H+ + S-Adenosyl-L-homocysteine + pre1  (cytosol)

7. SHCHD2y
   Nicotinamide adenine dinucleotide phosphate + Dihydrosirohydrochlorin → Nicotinamide adenine dinucleotide phosphate - reduced + H+ + Sirohydrochlorin  (cytosol)

8. SHCHCC2
   Co2+ + Sirohydrochlorin → H+ + Cobalt-precorrin-2  (cytosol)

9. NADH:cob(III)alamine oxidoreductase, EC 1.16.1.3
   H+ + Nicotinamide adenine dinucleotide - reduced + 2 Aquacob(III)alamin → 2 H2O + Nicotinamide adenine dinucleotide + 2 Cob II alamin C62H88CoN13O14P  (cytosol)

10. COBB
   2 H2O + 2 ATP C10H12N5O13P3 + 2 L-Glutamine + Hydrogenobyrinate → 2 H+ + 2 ADP C10H12N5O10P2 + 2 Phosphate + 2 L-Glutamate + Hydrogenobyrinate a,c diamide  (cytosol)

11. CPC5MT1
   H2O + Cobalt-precorrin 5 → H+ + Acetaldehyde + copre5b  (cytosol)

12. CPC5MT2
   S-Adenosyl-L-methionine + copre5b → S-Adenosyl-L-homocysteine + Cobalt-precorrin 6  (cytosol)

13. CPC7BMT
   S-Adenosyl-L-methionine + copre7 → H+ + S-Adenosyl-L-homocysteine + Cobalt-precorrin 8  (cytosol)

14. CPPPGOr
   O2 + 2 H+ + Coproporphyrinogen III ⇌ 2 H2O + 2 CO2 + Protoporphyrinogen IX  (cytosol)

15. CYRDARrev
   H+ + Nicotinamide adenine dinucleotide + 2 Cob(I)yrinate a,c diamide → Nicotinamide adenine dinucleotide - reduced + 2 Cob(II)yrinate a,c diamide  (cytosol)

16. PRE3A
   0.5 O2 + H+ + Precorrin 3 A ⇌ Precorrin 3B  (cytosol)

17. THRPD
   H+ + L-Threonine O-3-phosphate → CO2 + D-1-Aminopropan-2-ol O-phosphate  (cytosol)

18. UPP3MT2
   2 S-Adenosyl-L-methionine + Uroporphyrinogen III → 2 H+ + 2 S-Adenosyl-L-homocysteine + pre2  (cytosol)